One subsystem of 1262804.0 (lanl/friendlyNets), a genome-scale metabolic model of Clostridium sp. CAG:417: 4 reactions and 1 gene.
The model file names no subsystems; reactions are grouped by the subsystem or pathway that their identifiers have in BiGG, VMH, KEGG or MetaCyc, so a group may be only a fragment of its pathway.

- H2O + GTP → Formate + H+ + 7,8-Dihydroneopterin 3'-triphosphate in the cytosol. GTP 7,8-8,9-dihydrolase (EC 3.5.4.16), encoded by CDC61237.1.
- 1-4-Dihydroxy-2-naphthoate + Farnesylfarnesylgeraniol → 2-Demethylmenaquinol 8 + CO2 + PPi in the cytosol. 1,4-dihydroxy-2-naphthoate octaprenyltransferase (EC 2.5.1.74), no gene assigned.
- S-Adenosyl-L-methionine + 2-Demethylmenaquinol 8 → S-Adenosyl-homocysteine + H+ + Menaquinol 8 in the cytosol. S-adenosylmethione:2-demthylmenaquinole methyltransferase (menaquinone 8) (EC 2.1.1.163), no gene assigned.
- S-Adenosyl-L-methionine + 2-Octaprenyl-3-methyl-5-hydroxy-6-methoxy-1,4-benzoquinone → S-Adenosyl-homocysteine + H+ + Ubiquinol-8 in the cytosol. 5-demethylubiquinone-8 methyltransferase (EC 2.1.1.64), no gene assigned.

Subsystem: superpathway of chorismate metabolism